beta-Alanine metabolism in an organism or community that the file does not name
Subsystem of M_xanthus_model_V5_5 (BondonMickael/M_xanthus-E_coli-Predation), a genome-scale metabolic model of an organism or community that the file does not name. It holds 4 reactions and 10 genes.
The model file names no subsystems; reactions are grouped by the subsystem or pathway that their identifiers have in BiGG, VMH, KEGG or MetaCyc, so a group may be only a fragment of its pathway.

- CoA + 3-Oxopropanoate + NAD => Acetyl-CoA + CO2 + NADH in the cytosol. 3-Oxopropanoate:NAD+ oxidoreductase (decarboxylating, CoA-acetylating) [c] (EC 1.2.1.27, 1.2.1.18), encoded by MXAN_0121.
- L-Aspartate + H+ => beta-Alanine + CO2 in the cytosol. L-aspartate 1-carboxy-lyase (beta-alanine-forming) [c] (EC 4.1.1.11, 4.1.1.15), encoded by MXAN_6830.
- beta-Alanine + 2 H+ + NADH <=> 3-Aminopropanal + H2O + NAD in the cytosol. 3-aminopropanal:NAD+ oxidoreductase [c] (EC 1.2.1.19, 1.2.1.-, 1.2.1.3, 1.2.1.5), encoded by MXAN_0625 and MXAN_6986 and MXAN_2841 and MXAN_7391 and MXAN_5040 and MXAN_0626 and MXAN_2844.
- beta-Alanine + ATP + Pantoate => AMP + H+ + PAN + PPi in the cytosol. (R)-Pantoate:beta-alanine ligase (AMP-forming) (EC 6.3.2.1), encoded by MXAN_2056.